Biosynthesis of various plant secondary metabolites in an organism or community that the file does not name
Subsystem of Model Exported from COBRA Toolbox (ashi198/GSMM_internship), a genome-scale metabolic model of an organism or community that the file does not name. It holds 4 reactions and 4 genes.

1. ATP:L-methionine S-adenosyltransferase (R00177)
   Orthophosphate + Diphosphate + S-Adenosyl-L-methionine <-> H2O + ATP + L-Methionine  (unknownCompartment1)
   Genes: WP_065102940.1
   Note: Included by getKEGGModelForOrganism (using HMMs)

2. beta-D-Glucosyl-2-coumarinate glucohydrolase (R04998)
   H2O + cis-beta-D-Glucosyl-2-hydroxycinnamate <-> D-Glucose + cis-2-Hydroxycinnamate  (unknownCompartment1)
   Genes: WP_102299825.1
   Note: Included by getKEGGModelForOrganism (using HMMs)

3. (-)-secoisolariciresinol:NAD+ oxidoreductase (R10129)
   2 NAD+ + Secoisolariciresinol <-> 2 NADH + 2 H+ + Matairesinol  (unknownCompartment1)
   Genes: WP_102299063.1
   Note: Included by getKEGGModelForOrganism (using HMMs)

4. R12885
   NADP+ + 3-Dehydroshikimate -> NADPH + H+ + 3,5-Dehydroshikimate  (unknownCompartment1)
   Genes: WP_102296533.1
   Note: Included by getKEGGModelForOrganism (using HMMs)